Cardiolipin Biosynthesis CL(18:1(9Z)/18:2(9Z,12Z)/22:5(4Z,7Z,10Z,13Z,16Z)/22:5(4Z,7Z,10Z,13Z,16Z)) (SMP0029119, PW029996)

Organism: Homo sapiens
Category: Metabolic

Description
Cardiolipin (CL) is an important component of the inner mitochondrial membrane where it constitutes about 20% of the total lipid composition. It is essential for the optimal function of numerous enzymes that are involved in mitochondrial energy metabolism. (Wikipedia) Cardiolipin biosynthesis occurs mainly in the mitochondria, but there also exists an alternative synthesis route for CDP-diacylglycerol that takes place in the endoplasmic reticulum. This second route may supplement this pathway. All membrane-localized enzymes are coloured dark green in the image. First, dihydroxyacetone phosphate (or glycerone phosphate) from glycolysis is used by the cytosolic enzyme glycerol-3-phosphate dehydrogenase [NAD(+)] to synthesize sn-glycerol 3-phosphate. Second, the mitochondrial outer membrane enzyme glycerol-3-phosphate acyltransferase esterifies an acyl-group to the sn-1 position of sn-glycerol 3-phosphate to form 1-acyl-sn-glycerol 3-phosphate (lysophosphatidic acid or LPA). Third, the enzyme 1-acyl-sn-glycerol-3-phosphate acyltransferase converts LPA into phosphatidic acid (PA or 1,2-diacyl-sn-glycerol 3-phosphate) by esterifying an acyl-group to the sn-2 position of the glycerol backbone. PA is then transferred to the inner mitochondrial membrane to continue cardiolipin synthesis. Fourth, magnesium-dependent phosphatidate cytidylyltransferase catalyzes the conversion of PA into CDP-diacylglycerol. Fifth, CDP-diacylglycerol--glycerol-3-phosphate 3-phosphatidyltransferase synthesizes phosphatidylglycerophosphate (PGP). Sixth, phosphatidylglycerophosphatase and protein-tyrosine phosphatase dephosphorylates PGP to form phosphatidylglycerol (PG). Last, cardiolipin synthase catalyzes the synthesis of cardiolipin by transferring a phosphatidyl group from a second CDP-diacylglycerol to PG. It requires a divalent metal cation cofactor.

Proteins
Phosphatidate cytidylyltransferase 2 (CDS2, O95674); Cardiolipin synthase (CRLS1, Q9UJA2); CDP-diacylglycerol--glycerol-3-phosphate 3-phosphatidyltransferase, mitochondrial (PGS1, Q32NB8); Glycerol-3-phosphate acyltransferase 1, mitochondrial (GPAM, Q9HCL2); Glycerol-3-phosphate dehydrogenase [NAD(+)], cytoplasmic (GPD1, P21695); Phosphatidylglycerophosphatase and protein-tyrosine phosphatase 1 (PTPMT1, Q8WUK0); 1-acyl-sn-glycerol-3-phosphate acyltransferase epsilon (AGPAT5, Q9NUQ2)

Metabolites
CDP-DG(18:1(9Z)/18:2(9Z,12Z)); CDP-DG(22:5(4Z,7Z,10Z,13Z,16Z)/22:5(4Z,7Z,10Z,13Z,16Z)); CL(18:1(9Z)/18:2(9Z,12Z)/22:5(4Z,7Z,10Z,13Z,16Z)/22:5(4Z,7Z,10Z,13Z,16Z)); Coenzyme A; Cytidine monophosphate; Cytidine triphosphate; Dihydroxyacetone phosphate; Glycerol 3-phosphate; Hydrogen Ion; LPA(18:1(9Z)/0:0); Linoleoyl-CoA; NAD; NADH; Oleoyl-CoA; PA(18:1(9Z)/18:2(9Z,12Z)); PG(18:1(9Z)/18:2(9Z,12Z)); PGP(18:1(9Z)/18:2(9Z,12Z)); Phosphate; Pyrophosphate; Water

Reactions and transport
1. NADH + Dihydroxyacetone phosphate + Hydrogen Ion => NAD + Glycerol 3-phosphate; catalyst: Glycerol-3-phosphate dehydrogenase [NAD(+)], cytoplasmic (GPD1)
2. Oleoyl-CoA + Glycerol 3-phosphate => Coenzyme A + LPA(18:1(9Z)/0:0); catalyst: Glycerol-3-phosphate acyltransferase 1, mitochondrial (GPAM)
3. Linoleoyl-CoA + LPA(18:1(9Z)/0:0) => Coenzyme A + PA(18:1(9Z)/18:2(9Z,12Z)); catalyst: 1-acyl-sn-glycerol-3-phosphate acyltransferase epsilon (AGPAT5)
4. Cytidine triphosphate + PA(18:1(9Z)/18:2(9Z,12Z)) => CDP-DG(18:1(9Z)/18:2(9Z,12Z)) + Pyrophosphate; catalyst: Phosphatidate cytidylyltransferase 2 (CDS2); EC 2.7.7.41
5. CDP-DG(18:1(9Z)/18:2(9Z,12Z)) + Glycerol 3-phosphate => Cytidine monophosphate + PGP(18:1(9Z)/18:2(9Z,12Z)); catalyst: CDP-diacylglycerol--glycerol-3-phosphate 3-phosphatidyltransferase, mitochondrial (PGS1); EC 2.7.8.5
6. Water + PGP(18:1(9Z)/18:2(9Z,12Z)) => PG(18:1(9Z)/18:2(9Z,12Z)) + Phosphate; catalyst: Phosphatidylglycerophosphatase and protein-tyrosine phosphatase 1 (PTPMT1)
7. PG(18:1(9Z)/18:2(9Z,12Z)) + CDP-DG(22:5(4Z,7Z,10Z,13Z,16Z)/22:5(4Z,7Z,10Z,13Z,16Z)) => Cytidine monophosphate + CL(18:1(9Z)/18:2(9Z,12Z)/22:5(4Z,7Z,10Z,13Z,16Z)/22:5(4Z,7Z,10Z,13Z,16Z)); catalyst: Cardiolipin synthase (CRLS1)

Linked pathways
Glycolysis via Dihydroxyacetone phosphate

References
PMID 16678169, PMID 21173190, PMID 22409430, PMID 18238778, PMID 16460752, PMID 24549054, PMID 7772607, PMID 14702039, PMID 17974005